all-trans-farnesol biosynthesis in Streptococcus sp. oral taxon 071 str. 73H25AP
Subsystem of Generated by homology with MetaCyc database (JunGeng/Microbiota-D3), a genome-scale metabolic model of Streptococcus sp. oral taxon 071 str. 73H25AP. It holds 3 reactions and 2 genes.

1. isopentenyl-diphosphate Delta-isomerase;isopentenyl-diphosphate delta-isomerase;isopentenyl diphosphate isomerase;isopentenyl pyrophosphate isomerase;IPP isomerase, EC 5.3.3.2
   isopentenyl diphosphate ⇌ dimethylallyl diphosphate  (system)
   Genes: WP_000210658.1
   Rhea 23287; KEGG R01123

2. geranyl pyrophosphate synthase;dimethylallyltransferase;geranylpyrophosphate synthase;geranyl diphosphate synthase;dimethylallyltranstransferase, EC 2.5.1.1
   dimethylallyl diphosphate + isopentenyl diphosphate → geranyl diphosphate + diphosphate  (system)
   Genes: WP_000743793.1
   Rhea 22408; KEGG R01658

3. farnesyl diphosphate synthase;omega,E,E-farnesyl diphosphate synthase;farnesyl pyrophosphate synthase, EC 2.5.1.10
   isopentenyl diphosphate + geranyl diphosphate → (2E,6E)-farnesyl diphosphate + diphosphate  (system)
   Genes: WP_000743793.1
   Rhea 19361; KEGG R02003